Tyrosine metabolism in Lactobacillus reuteri mlc3
Subsystem of AGORA2 Lactobacillus reuteri mlc3, a genome-scale metabolic model of Lactobacillus reuteri mlc3, version 2.01. It holds 7 reactions and 20 genes.
Reactions are grouped by the subsystem they have in other AGORA2 strains.

- 3,4-Dihydroxymandelaldehyde + proton + Nicotinamide adenine dinucleotide - reduced ⇌ 3,4-Dihydroxyphenylethyleneglycol + Nicotinamide adenine dinucleotide in the cytoplasm. 3, 4-Dihydroxyphenylethyleneglycol:NAD+ Oxidoreductase (EC 1.1.1.1), encoded by ECM_RS0110005 or WP_011953576.1 or WP_003665087.1 or ECM_RS0106970 or ECM_RS0102740 or WP_019252664.1 or ECM_RS0109735.
- Maleylpyruvate ⇌ 3-Fumarylpyruvate in the cytoplasm. 3-Maleylpyruvate cis-trans-isomerase, encoded by WP_019251393.1.
- Nicotinamide adenine dinucleotide + Prephenate → 3-(4-hydroxyphenyl)pyruvate + Carbon dioxide + Nicotinamide adenine dinucleotide - reduced in the cytoplasm. prephenate dehydrogenase (EC 1.3.1.12), encoded by ECM_RS0104885.
- 2-Oxoglutarate + L-tyrosine ⇌ 3-(4-hydroxyphenyl)pyruvate + L-glutamate in the cytoplasm. Tyrosine Transaminase (EC 2.6.1.1, 2.6.1.5, 2.6.1.57, 2.6.1.9), encoded by WP_019252090.1 or WP_019252488.1 or ECM_RS0108545 or WP_029507767.1 or ECM_RS0109065 or ECM_RS0105845.
- Nicotinamide adenine dinucleotide phosphate + Prephenate → 3-(4-hydroxyphenyl)pyruvate + Carbon dioxide + Nicotinamide adenine dinucleotide phosphate - reduced in the cytoplasm. PrephenateNADP+ oxidoreductase(decarboxylating) (EC 1.3.1.13), encoded by ECM_RS0104885.
- ATP + proton + Protein tyrosine ⇌ Protein Tyrosine Phosphate + ADP in the cytoplasm. ATP:[protein]-L-tyrosine O-phosphotransferase (receptor-type), encoded by WP_019251411.1 or WP_019252201.1 or WP_029507761.1 or WP_019251473.1.
- S-Adenosyl-L-methionine + Tyramine → N-methyltyraminium + S-Adenosyl-L-homocysteine + proton in the cytoplasm. Catechol O-Methyltransferase (EC 2.1.1.6), encoded by ECM_RS0105480.